Pathway: Metabolic pathways - Afipia carboxidovorans OM4 (part 6 of 7)
KEGG pathway oco01100
Organism: Afipia carboxidovorans OM4 (Prokaryotes > Bacteria > Alphaproteobacteria > Afipia)
Derived from the reference map by orthology, which does not show that the pathway is active here.

Further reactions:
2-Hydroxy-6-oxoocta-2,4,7-trienoate <=> 3-Vinylcatechol. 3-Vinylcatechol + Oxygen <=> 2-Hydroxy-6-oxoocta-2,4,7-trienoate (R05404, EC 1.13.11.2). Catalysed by catechol 2,3-dioxygenase: OCA4_c32600.
2-Methylprop-2-enoyl-CoA <=> (S)-3-Hydroxyisobutyryl-CoA. 2-Methylprop-2-enoyl-CoA + H2O <=> (S)-3-Hydroxyisobutyryl-CoA (R04224, EC 4.2.1.17). Catalysed by 3-hydroxyacyl-CoA dehydrogenase / enoyl-CoA hydratase / 3-hydroxybutyryl-CoA epimerase: fadJ.
(S)-3-Hydroxyisobutyrate <=> (S)-Methylmalonate semialdehyde. (S)-3-Hydroxyisobutyrate + NAD+ <=> (S)-Methylmalonate semialdehyde + NADH + H+ (R05066, EC 1.1.1.31). Catalysed by 3-hydroxyisobutyrate dehydrogenase: mmsB (OCA4_c15720), garR (OCA4_c29230).
(S)-Methylmalonate semialdehyde <=> Propanoyl-CoA. (S)-Methylmalonate semialdehyde + CoA + NAD+ <=> Propanoyl-CoA + CO2 + NADH + H+ (R00935, EC 1.2.1.27). Catalysed by malonate-semialdehyde dehydrogenase (acetylating) / methylmalonate-semialdehyde dehydrogenase: iolA, mmsA.
(S)-Methylmalonate semialdehyde <=> Methylmalonate. (S)-Methylmalonate semialdehyde + NAD+ + H2O <=> Methylmalonate + NADH + H+ (R03869, EC 1.2.1.3). Catalysed by aldehyde dehydrogenase (NAD+): dhaS.
(S)-Methylmalonate semialdehyde <=> L-3-Aminoisobutanoate. L-Alanine + (S)-Methylmalonate semialdehyde <=> Pyruvate + L-3-Aminoisobutanoate (R04187, EC 2.6.1.18). Catalysed by beta-alanine--pyruvate transaminase: OCA4_c08860.
D-Phenylalanine <=> Phenylpyruvate. D-Phenylalanine + 2-Oxoglutarate <=> Phenylpyruvate + D-Glutamate (R01582, EC 2.6.1.21). Catalysed by D-alanine transaminase: dat.
2-Phenylacetamide <=> Phenylacetic acid. 2-Phenylacetamide + H2O <=> Phenylacetic acid + Ammonia (R02540, EC 3.5.1.4). Catalysed by amidase: OCA4_c04050.
3-Fumarylpyruvate <=> Fumarate + Pyruvate. 3-Fumarylpyruvate + H2O <=> Fumarate + Pyruvate (R01085, EC 3.7.1.20). Catalysed by fumarylpyruvate hydrolase: OCA4_c17890, OCA4_c26480.
Itaconate <=> Itaconyl-CoA. ATP + Itaconate + CoA <=> ADP + Orthophosphate + Itaconyl-CoA (R02404, EC 6.2.1.5). Catalysed by succinyl-CoA synthetase alpha subunit: sucD2, sucD3, sucD4; succinyl-CoA synthetase beta subunit: sucC1, sucC2, sucC3.
GTP <=> GMP. GTP + H2O <=> GMP + Diphosphate (R00426, EC 3.6.1.9). Catalysed by nucleoside triphosphate diphosphatase: mazG.
GTP <=> Guanosine 3'-diphosphate 5'-triphosphate. ATP + GTP <=> AMP + Guanosine 3'-diphosphate 5'-triphosphate (R00429, EC 2.7.6.5). Catalysed by GTP diphosphokinase / guanosine-3',5'-bis(diphosphate) 3'-diphosphatase: relA (OCA4_c21780).
Guanosine 3'-diphosphate 5'-triphosphate <=> Guanosine 3',5'-bis(diphosphate). Guanosine 3'-diphosphate 5'-triphosphate + H2O <=> Guanosine 3',5'-bis(diphosphate) + Orthophosphate (R03409, EC 3.6.1.11, 3.6.1.40). Catalysed by exopolyphosphatase / guanosine-5'-triphosphate,3'-diphosphate pyrophosphatase: OCA4_c15790, OCA4_c17020.
Guanosine 3',5'-bis(diphosphate) <=> GDP. Guanosine 3',5'-bis(diphosphate) + H2O <=> GDP + Diphosphate (R00336, EC 3.1.7.2). Catalysed by GTP diphosphokinase / guanosine-3',5'-bis(diphosphate) 3'-diphosphatase: relA.
GDP <=> GTP. GTP + Pyruvate <=> GDP + Phosphoenolpyruvate (R00430, EC 2.7.1.40). Catalysed by pyruvate kinase: ttuE, pyk.
GTP <=> 3',5'-Cyclic GMP. GTP <=> 3',5'-Cyclic GMP + Diphosphate (R00434, EC 4.6.1.1). Catalysed by adenylate cyclase: cya (OCA4_c22800).
Guanine <=> GMP. GMP + Diphosphate <=> Guanine + 5-Phospho-alpha-D-ribose 1-diphosphate (R01229, EC 2.4.2.22). Catalysed by xanthine phosphoribosyltransferase: gpt (OCA4_c24820).
Xanthine <=> Xanthosine 5'-phosphate. Xanthosine 5'-phosphate + Diphosphate <=> Xanthine + 5-Phospho-alpha-D-ribose 1-diphosphate (R02142, EC 2.4.2.22). Catalysed by xanthine phosphoribosyltransferase: gpt.
Xanthosine 5'-phosphate <=> Xanthosine. Xanthosine 5'-phosphate + H2O <=> Xanthosine + Orthophosphate (R02719, EC 3.1.3.5). Catalysed by 5'/3'-nucleotidase: surE.
dGTP <=> dGMP. dGTP + H2O <=> dGMP + Diphosphate (R01855, EC 3.6.1.-). Catalysed by XTP/dITP diphosphohydrolase: OCA4_c01190.
dGTP <=> Deoxyguanosine. dGTP + H2O <=> Deoxyguanosine + Triphosphate (R01856, EC 3.1.5.1). Catalysed by dGTPase: OCA4_c17580.
Deoxyguanosine <=> dGMP. dGMP + H2O <=> Deoxyguanosine + Orthophosphate (R01968, EC 3.1.3.5, 3.1.3.89). Catalysed by 5'/3'-nucleotidase: surE; 5'-nucleotidase: OCA4_c11480.
Dihydrofolate <=> Folate. Dihydrofolate + NAD+ <=> Folate + NADH + H+ (R02235, EC 1.5.1.3). Catalysed by dihydrofolate reductase: OCA4_c17080, folA.
Folate <=> Tetrahydrofolate. Tetrahydrofolate + 2 NAD+ <=> Folate + 2 NADH + 2 H+ (R00937, EC 1.5.1.3). Catalysed by dihydrofolate reductase: OCA4_c17080, folA.
Tetrahydrofolate <=> 10-Formyltetrahydrofolate. 10-Formyltetrahydrofolate + H2O <=> Formate + Tetrahydrofolate (R00944, EC 3.5.1.10). Catalysed by formyltetrahydrofolate deformylase: purU (OCA4_c26580).
Folinic acid <=> 5,10-Methenyltetrahydrofolate. ATP + Folinic acid + H+ <=> ADP + Orthophosphate + 5,10-Methenyltetrahydrofolate (R02301, EC 6.3.3.2). Catalysed by 5-formyltetrahydrofolate cyclo-ligase: OCA4_c08090.
Tetrahydrofolate <=> 10-Formyltetrahydrofolate. L-Methionyl-tRNA + 10-Formyltetrahydrofolate <=> Tetrahydrofolate + N-Formylmethionyl-tRNA (R03940, EC 2.1.2.9). Catalysed by methionyl-tRNA formyltransferase: fmt (OCA4_c06000), OCA4_c09520.
Tetrahydrofolate <=> 5,10-Methenyltetrahydrofolate. 5'-Phosphoribosylglycinamide + 5,10-Methenyltetrahydrofolate + H2O <=> 5'-Phosphoribosyl-N-formylglycinamide + Tetrahydrofolate (R04326, EC 2.1.2.2). Catalysed by phosphoribosylglycinamide formyltransferase 1: purN.
Folate <=> Tetrahydrofolate. Tetrahydrofolate + 2 NADP+ <=> Folate + 2 NADPH + 2 H+ (R00940, EC 1.5.1.3). Catalysed by dihydrofolate reductase: OCA4_c17080, folA.
Dihydrofolate <=> Folate. Dihydrofolate + NADP+ <=> Folate + NADPH + H+ (R02236, EC 1.5.1.3). Catalysed by dihydrofolate reductase: OCA4_c17080, folA.
L-Methionine <=> Methanethiol. O-Acetyl-L-homoserine + Methanethiol <=> L-Methionine + Acetate (R00651, EC 2.5.1.49). Catalysed by O-acetylhomoserine (thiol)-lyase: OCA4_c21250.
Thiosulfate <=> Sulfite. Thiosulfate + Cyanide ion <=> Sulfite + Thiocyanate (R01931, EC 2.8.1.1). Catalysed by thiosulfate/3-mercaptopyruvate sulfurtransferase: sseA, cysA2.
Adenosine <=> Adenine. Adenosine + Orthophosphate <=> Adenine + alpha-D-Ribose 1-phosphate (R01561, EC 2.4.2.1). Catalysed by purine-nucleoside/S-methyl-5'-thioadenosine phosphorylase / adenosine deaminase: OCA4_c09130.
AMP <=> Adenine. AMP + Diphosphate <=> Adenine + 5-Phospho-alpha-D-ribose 1-diphosphate (R00190, EC 2.4.2.7). Catalysed by adenine phosphoribosyltransferase: apt (OCA4_c10980).
ATP <=> AMP. ATP + H2O <=> AMP + Diphosphate (R00087, EC 3.6.1.9). Catalysed by nucleoside triphosphate diphosphatase: mazG.
ATP <=> 3',5'-Cyclic AMP. ATP <=> 3',5'-Cyclic AMP + Diphosphate (R00089, EC 4.6.1.1). Catalysed by adenylate cyclase: cya.
dATP <=> dADP. dATP + Pyruvate <=> dADP + Phosphoenolpyruvate (R01138, EC 2.7.1.40). Catalysed by pyruvate kinase: ttuE, pyk.
dADP <=> dAMP. ATP + dAMP <=> ADP + dADP (R01547, EC 2.7.4.3). Catalysed by adenylate kinase: adk.
dAMP <=> Deoxyadenosine. dAMP + H2O <=> Deoxyadenosine + Orthophosphate (R02088, EC 3.1.3.5, 3.1.3.89). Catalysed by 5'/3'-nucleotidase: surE; 5'-nucleotidase: OCA4_c11480.
Sulfite <=> Sulfate. Sulfite + Oxygen + H2O <=> Sulfate + Hydrogen peroxide (R00533, EC 1.8.3.1). Catalysed by sulfite oxidase: OCA4_c17450.
Methanesulfonic acid <=> Sulfite. Methanesulfonic acid + NADH + H+ + Oxygen <=> Formaldehyde + NAD+ + Sulfite + H2O (R09513, EC 1.14.13.111). Catalysed by toluene monooxygenase electron transfer component: OCA4_c12870.
Cob(I)yrinate a,c diamide <=> Adenosyl cobyrinate a,c diamide. Cob(I)yrinate a,c diamide + ATP <=> Adenosyl cobyrinate a,c diamide + Triphosphate (R05220, EC 2.5.1.17). Catalysed by cob(I)alamin adenosyltransferase: OCA4_c31470.
1-(5'-Phosphoribosyl)-5-amino-4-imidazolecarboxamide <=> 5-Amino-4-imidazolecarboxyamide. 1-(5'-Phosphoribosyl)-5-amino-4-imidazolecarboxamide + Diphosphate <=> 5-Amino-4-imidazolecarboxyamide + 5-Phospho-alpha-D-ribose 1-diphosphate (R04378, EC 2.4.2.7). Catalysed by adenine phosphoribosyltransferase: apt.
Dimethylallyl diphosphate <=> tRNA containing 6-isopentenyladenosine. Dimethylallyl diphosphate + tRNA adenine <=> Diphosphate + tRNA containing 6-isopentenyladenosine (R01122, EC 2.5.1.75). Catalysed by tRNA dimethylallyltransferase: miaA (OCA4_c26880).
D-Fructose 1-phosphate <=> Glycerone phosphate. D-Fructose 1-phosphate <=> Glycerone phosphate + D-Glyceraldehyde (R02568, EC 4.1.2.13). Catalysed by fructose-bisphosphate aldolase, class I: fbaB; fructose-bisphosphate aldolase, class II: cbbA.
D-Mannose <=> D-Mannose 6-phosphate. Protein N(pi)-phospho-L-histidine + D-Mannose <=> Protein histidine + D-Mannose 6-phosphate (R02630, EC 2.7.1.191). Catalysed by mannose PTS system EIIA component: OCA4_c05640.
beta-D-Glucose <=> beta-D-Glucose 6-phosphate. ATP + beta-D-Glucose <=> ADP + beta-D-Glucose 6-phosphate (R01600, EC 2.7.1.2). Catalysed by glucokinase: glk.
CTP <=> CMP. CTP + H2O <=> CMP + Diphosphate (R00515, EC 3.6.1.9, 3.6.1.-). Catalysed by nucleoside triphosphate diphosphatase: mazG; nucleoside triphosphate pyrophosphatase: OCA4_c01450, OCA4_c31650.
CMP <=> Cytidine. CMP + H2O <=> Cytidine + Orthophosphate (R00511, EC 3.1.3.5). Catalysed by 5'/3'-nucleotidase: surE.
Uracil <=> Cytosine. Cytosine + H2O <=> Uracil + Ammonia (R00974, EC 3.5.4.1). Catalysed by cytosine/creatinine deaminase: codA (OCA4_c32670).
CDP <=> CMP. ATP + CMP <=> ADP + CDP (R00512, EC 2.7.4.25). Catalysed by CMP/dCMP kinase: cmk (OCA4_c00630).
dCTP <=> dUTP. dCTP + H2O <=> dUTP + Ammonia (R02325, EC 3.5.4.13). Catalysed by dCTP deaminase: OCA4_c32340.
dUDP <=> dUMP. ATP + dUMP <=> ADP + dUDP (R02098, EC 2.7.4.9). Catalysed by dTMP kinase: tmk.
L-Lysine <=> (3S)-3,6-Diaminohexanoate (R00461, EC 5.4.3.2). Catalysed by lysine 2,3-aminomutase: kamA (OCA4_c20000).
D-Lysine <=> 6-Amino-2-oxohexanoate. D-Lysine + 2-Oxo acid <=> 6-Amino-2-oxohexanoate + D-Amino acid (R02851, EC 2.6.1.21). Catalysed by D-alanine transaminase: dat.
L-Serine <=> 5,10-Methylenetetrahydromethanopterin. L-Serine + 5,6,7,8-Tetrahydromethanopterin <=> 5,10-Methylenetetrahydromethanopterin + Glycine + H2O (R09099, EC 2.1.2.1). Catalysed by glycine hydroxymethyltransferase: glyA.
D-Glycerate <=> 2-Hydroxy-3-oxopropanoate. D-Glycerate + NAD+ <=> 2-Hydroxy-3-oxopropanoate + NADH + H+ (R01745, EC 1.1.1.60). Catalysed by 2-hydroxy-3-oxopropionate reductase: glxR (OCA4_c15010).
D-Glycerate <=> 2-Hydroxy-3-oxopropanoate. D-Glycerate + NADP+ <=> 2-Hydroxy-3-oxopropanoate + NADPH + H+ (R01747, EC 1.1.1.60). Catalysed by 2-hydroxy-3-oxopropionate reductase: glxR.
N-Acetyl-D-glucosamine <=> N-Acetyl-alpha-D-glucosamine 1-phosphate. N-Acetyl-D-glucosamine + ATP <=> N-Acetyl-alpha-D-glucosamine 1-phosphate + ADP (R08968, EC 2.7.1.162, 2.7.1.-). Catalysed by N-acetylmuramate 1-kinase: OCA4_c00480.
Chitobiose <=> N-Acetyl-D-glucosamine. Chitobiose + H2O <=> 2 N-Acetyl-D-glucosamine (R00022, EC 3.2.1.52). Catalysed by beta-N-acetylhexosaminidase: nagZ (OCA4_c17610).
Uroporphyrinogen I <=> Coproporphyrinogen I. Uroporphyrinogen I <=> Coproporphyrinogen I + 4 CO2 (R04972, EC 4.1.1.37). Catalysed by uroporphyrinogen decarboxylase: hemE.
Heme <=> Heme O. Heme + H2O + trans,trans-Farnesyl diphosphate <=> Heme O + Diphosphate (R07411, EC 2.5.1.141). Catalysed by heme o synthase: coxE (OCA4_c32100).
Heme O <=> Heme A. Heme O + H2O + 2 Acceptor <=> Heme A + 2 Reduced acceptor (R07412, EC 1.17.99.9). Catalysed by heme a synthase: ctaA (OCA4_c21270).
Hydroxyproline <=> L-1-Pyrroline-3-hydroxy-5-carboxylate. Hydroxyproline + NAD+ <=> L-1-Pyrroline-3-hydroxy-5-carboxylate + NADH + H+ (R03291, EC 1.5.1.2). Catalysed by pyrroline-5-carboxylate reductase: proC.
Hydroxyproline <=> L-1-Pyrroline-3-hydroxy-5-carboxylate. Hydroxyproline + NADP+ <=> L-1-Pyrroline-3-hydroxy-5-carboxylate + NADPH + H+ (R03293, EC 1.5.1.2). Catalysed by pyrroline-5-carboxylate reductase: proC.
alpha-D-Ribose 1-phosphate <=> D-Ribose 5-phosphate (R01057, EC 5.4.2.2). Catalysed by phosphomannomutase / phosphoglucomutase: algC.
UMP <=> UTP. UTP + H2O <=> UMP + Diphosphate (R00662, EC 3.6.1.9, 3.6.1.-). Catalysed by nucleoside triphosphate diphosphatase: mazG; nucleoside triphosphate pyrophosphatase: OCA4_c01450, OCA4_c31650.
UMP <=> Uridine. UMP + H2O <=> Uridine + Orthophosphate (R00963, EC 3.1.3.5). Catalysed by 5'/3'-nucleotidase: surE.
Thiamin diphosphate <=> Thiamin triphosphate. Thiamin diphosphate + ADP <=> Thiamin triphosphate + AMP (R11319, EC 2.7.4.3). Catalysed by adenylate kinase: adk.
Inositol 1-phosphate <=> myo-Inositol. Inositol 1-phosphate + H2O <=> myo-Inositol + Orthophosphate (R01185, EC 3.1.3.25). Catalysed by myo-inositol-1(or 4)-monophosphatase: suhB, OCA4_c08590.
Triacylated phosphatidyl-myo-inositol monomannoside <=> Triacylated phosphatidyl-myo-inositol dimannoside. GDP-D-mannose + Triacylated phosphatidyl-myo-inositol monomannoside <=> GDP + Triacylated phosphatidyl-myo-inositol dimannoside (R12041, EC 2.4.1.346). Catalysed by phosphatidyl-myo-inositol dimannoside synthase: OCA4_c19210.
Phosphatidyl-myo-inositol monomannoside <=> Phosphatidyl-myo-inositol dimannoside. GDP-D-mannose + Phosphatidyl-myo-inositol monomannoside <=> GDP + Phosphatidyl-myo-inositol dimannoside (R12040, EC 2.4.1.346). Catalysed by phosphatidyl-myo-inositol dimannoside synthase: OCA4_c19210.
Menaquinone <=> Menaquinol. Menaquinone + H+ + NADH <=> Menaquinol + NAD+ (R02964, EC 1.6.5.2). Catalysed by NAD(P)H dehydrogenase (quinone): wrbA (OCA4_c28880).
2-Polyprenyl-6-methoxyphenol <=> 2-Polyprenyl-6-methoxy-1,4-benzoquinone. 2-Polyprenyl-6-methoxyphenol + Oxygen <=> 2-Polyprenyl-6-methoxy-1,4-benzoquinone + H2O (R08773, EC 1.14.13.-). Catalysed by 2-octaprenyl-6-methoxyphenol hydroxylase: OCA4_c01790, OCA4_c18290.
2-Polyprenyl-6-methoxy-1,4-benzoquinone <=> 2-Polyprenyl-3-methyl-6-methoxy-1,4-benzoquinone. 2-Polyprenyl-6-methoxy-1,4-benzoquinone + S-Adenosyl-L-methionine <=> 2-Polyprenyl-3-methyl-6-methoxy-1,4-benzoquinone + S-Adenosyl-L-homocysteine (R08774). Catalysed by demethylmenaquinone methyltransferase / 2-methoxy-6-polyprenyl-1,4-benzoquinol methylase: ubiE.
Links Ubiquinol and Ubiquinone. 2 Ubiquinol + Oxygen + 4 H+ <=> 2 Ubiquinone + 2 H2O + 4 H+ (R11325, EC 7.1.1.7). Catalysed by cytochrome bd ubiquinol oxidase subunit I: cydA (OCA4_c32550); cytochrome bd ubiquinol oxidase subunit II: cydB (OCA4_c32560).
meso-2,6-Diaminoheptanedioate <=> UDP-N-acetylmuramoyl-L-alanyl-gamma-D-glutamyl-meso-2,6-diaminopimelate. ATP + UDP-N-acetylmuramoyl-L-alanyl-D-glutamate + meso-2,6-Diaminoheptanedioate <=> ADP + Orthophosphate + UDP-N-acetylmuramoyl-L-alanyl-gamma-D-glutamyl-meso-2,6-diaminopimelate (R02788, EC 6.3.2.13). Catalysed by UDP-N-acetylmuramoyl-L-alanyl-D-glutamate--2,6-diaminopimelate ligase: murE (OCA4_c27310).
UDP-N-acetylmuramoyl-L-alanyl-gamma-D-glutamyl-meso-2,6-diaminopimelate <=> UDP-N-acetylmuramoyl-L-alanyl-D-glutamyl-6-carboxy-L-lysyl-D-alanyl-D-alanine. ATP + UDP-N-acetylmuramoyl-L-alanyl-gamma-D-glutamyl-meso-2,6-diaminopimelate + D-Alanyl-D-alanine <=> ADP + Orthophosphate + UDP-N-acetylmuramoyl-L-alanyl-D-glutamyl-6-carboxy-L-lysyl-D-alanyl-D-alanine (R04617, EC 6.3.2.10). Catalysed by UDP-N-acetylmuramoyl-tripeptide--D-alanyl-D-alanine ligase: murF (OCA4_c27300).
UDP-N-acetylmuramoyl-L-alanyl-D-glutamyl-6-carboxy-L-lysyl-D-alanyl-D-alanine <=> Undecaprenyl-diphospho-N-acetylmuramoyl-L-alanyl-D-glutamyl-meso-2,6-diaminopimeloyl-D-alanyl-D-alanine. UDP-N-acetylmuramoyl-L-alanyl-D-glutamyl-6-carboxy-L-lysyl-D-alanyl-D-alanine + di-trans,poly-cis-Undecaprenyl phosphate <=> UMP + Undecaprenyl-diphospho-N-acetylmuramoyl-L-alanyl-D-glutamyl-meso-2,6-diaminopimeloyl-D-alanyl-D-alanine (R05630, EC 2.7.8.13). Catalysed by phospho-N-acetylmuramoyl-pentapeptide-transferase: mraY (OCA4_c27290).
Undecaprenyl-diphospho-N-acetylmuramoyl-L-alanyl-D-glutamyl-meso-2,6-diaminopimeloyl-D-alanyl-D-alanine <=> Undecaprenyl-diphospho-N-acetylmuramoyl-(N-acetylglucosamine)-L-alanyl-D-glutamyl-meso-2,6-diaminopimeloyl-D-alanyl-D-alanine. Undecaprenyl-diphospho-N-acetylmuramoyl-L-alanyl-D-glutamyl-meso-2,6-diaminopimeloyl-D-alanyl-D-alanine + UDP-N-acetyl-alpha-D-glucosamine <=> Undecaprenyl-diphospho-N-acetylmuramoyl-(N-acetylglucosamine)-L-alanyl-D-glutamyl-meso-2,6-diaminopimeloyl-D-alanyl-D-alanine + UDP (R05032, EC 2.4.1.227). Catalysed by UDP-N-acetylglucosamine--N-acetylmuramyl-(pentapeptide) pyrophosphoryl-undecaprenol N-acetylglucosamine transferase: murG (OCA4_c27250).
UDP-glucose <=> D-Glucose 1-phosphate. UDP-glucose + H2O <=> UMP + D-Glucose 1-phosphate (R00287, EC 3.6.1.9). Catalysed by nucleoside triphosphate diphosphatase: mazG.
UDP-glucose <=> alpha,alpha'-Trehalose 6-phosphate. UDP-glucose + alpha-D-Glucose 6-phosphate <=> UDP + alpha,alpha'-Trehalose 6-phosphate (R02737, EC 2.4.1.15). Catalysed by trehalose 6-phosphate synthase: otsA (OCA4_c32780).
alpha,alpha'-Trehalose 6-phosphate <=> alpha,alpha-Trehalose. alpha,alpha'-Trehalose 6-phosphate + H2O <=> alpha,alpha-Trehalose + Orthophosphate (R02778, EC 3.1.3.12). Catalysed by trehalose 6-phosphate phosphatase: otsB (OCA4_c32790).
D-Glucuronolactone <=> D-Glucarate. D-Glucuronolactone + NAD+ + 2 H2O <=> D-Glucarate + NADH + H+ (R02957, EC 1.2.1.3). Catalysed by aldehyde dehydrogenase (NAD+): dhaS.
O-Succinyl-L-homoserine <=> L-Homocysteine. O-Succinyl-L-homoserine + Hydrogen sulfide <=> L-Homocysteine + Succinate (R01288, EC 2.5.1.-). Catalysed by O-succinylhomoserine sulfhydrylase: metZ (OCA4_c32350).
Indole-3-acetaldehyde <=> Indole-3-acetate. Indole-3-acetaldehyde + NAD+ + H2O <=> Indole-3-acetate + NADH + H+ (R02678, EC 1.2.1.3). Catalysed by aldehyde dehydrogenase (NAD+): dhaS.
(Indol-3-yl)acetamide <=> Indole-3-acetate. (Indol-3-yl)acetamide + H2O <=> Indole-3-acetate + Ammonia (R03096, EC 3.5.1.4). Catalysed by amidase: OCA4_c04050.
3-Indoleacetonitrile <=> Indole-3-acetate. 3-Indoleacetonitrile + 2 H2O <=> Indole-3-acetate + Ammonia (R03093, EC 3.5.5.1). Catalysed by nitrilase: OCA4_c12710.
3-Hydroxyanthranilate <=> Cinnavalininate. 2 3-Hydroxyanthranilate + 4 Oxygen <=> Cinnavalininate + 2 Superoxide + 2 Hydrogen peroxide + 2 H+ (R02670, EC 1.11.1.6). Catalysed by catalase: katA.
Nicotinate D-ribonucleotide <=> Deamino-NAD+. Deamino-NAD+ + H2O <=> AMP + Nicotinate D-ribonucleotide (R03004, EC 3.6.1.9). Catalysed by nucleoside triphosphate diphosphatase: mazG.
Nicotinate D-ribonucleotide <=> Nicotinate D-ribonucleoside. Nicotinate D-ribonucleotide + H2O <=> Nicotinate D-ribonucleoside + Orthophosphate (R03346, EC 3.1.3.5). Catalysed by 5'/3'-nucleotidase: surE.
NAD+ <=> NADP+. ATP + NAD+ <=> ADP + NADP+ (R00104, EC 2.7.1.23). Catalysed by NAD+ kinase: ppnK (OCA4_c23710).
NAD+ <=> NADP+. NADPH + NAD+ + H+ <=> NADP+ + NADH + H+ (R13176, EC 7.1.1.1). Catalysed by proton-translocating NAD(P)+ transhydrogenase subunit alpha: pntAB (OCA4_c28710), pntAA (OCA4_c28720); proton-translocating NAD(P)+ transhydrogenase subunit beta: pntB (OCA4_c28700).
dGDP <=> dGTP. dGTP + Pyruvate <=> dGDP + Phosphoenolpyruvate (R01858, EC 2.7.1.40). Catalysed by pyruvate kinase: ttuE, pyk.
dGDP <=> dGMP. ATP + dGMP <=> ADP + dGDP (R02090, EC 2.7.4.8). Catalysed by guanylate kinase: gmk.
dCDP <=> dCMP. ATP + dCMP <=> ADP + dCDP (R01665, EC 2.7.4.25). Catalysed by CMP/dCMP kinase: cmk.
L-Alanine <=> D-Alanine (R00401, EC 5.1.1.1). Catalysed by alanine racemase: alr (OCA4_c16670).
2,3-Dihydroxytoluene <=> 2-Hydroxy-6-keto-2,4-heptadienoate. 2,3-Dihydroxytoluene + Oxygen <=> 2-Hydroxy-6-keto-2,4-heptadienoate (R04089, EC 1.13.11.2). Catalysed by catechol 2,3-dioxygenase: OCA4_c32600.
Formate <=> CO2. Formate + NAD+ <=> H+ + CO2 + NADH (R00519, EC 1.17.1.9). Catalysed by formate dehydrogenase major subunit: fdhA1 (OCA4_c13060), fdhA2 (OCA4_c13660), fdoG (OCA4_c28090); formate dehydrogenase iron-sulfur subunit: fdhB (OCA4_c13070), fdoH (OCA4_c28080); formate dehydrogenase subunit gamma: OCA4_c28070; formate dehydrogenase beta subunit: nuoF1 (OCA4_c13650).
Formyl-CoA <=> Oxalyl-CoA. Oxalyl-CoA <=> Formyl-CoA + CO2 (R01908, EC 4.1.1.8). Catalysed by oxalyl-CoA decarboxylase: oxc (OCA4_c15100).
Formyl-CoA + Oxalate <=> Oxalyl-CoA + Formate. Formyl-CoA + Oxalate <=> Formate + Oxalyl-CoA (R07290, EC 2.8.3.16). Catalysed by formyl-CoA transferase: frc (OCA4_c15110).
4-Guanidinobutanamide <=> 4-Guanidinobutanoate. 4-Guanidinobutanamide + H2O <=> 4-Guanidinobutanoate + Ammonia (R03180, EC 3.5.1.4). Catalysed by amidase: OCA4_c04050.
D-Arginine <=> 5-Guanidino-2-oxopentanoate. D-Arginine + 2-Oxo acid <=> 5-Guanidino-2-oxopentanoate + D-Amino acid (R02924, EC 2.6.1.21). Catalysed by D-alanine transaminase: dat.
Indole <=> L-Tryptophan. L-Serine + Indole <=> L-Tryptophan + H2O (R00674, EC 4.2.1.20). Catalysed by tryptophan synthase alpha chain: trpA; tryptophan synthase beta chain: trpB.
Pyridoxal phosphate <=> Pyridoxamine phosphate. Pyridoxamine phosphate + H2O + Oxygen <=> Pyridoxal phosphate + Ammonia + Hydrogen peroxide (R00277, EC 1.4.3.5). Catalysed by pyridoxamine 5'-phosphate oxidase: pdxH.
D-Gluconic acid <=> 6-Phospho-D-gluconate. ATP + D-Gluconic acid <=> ADP + 6-Phospho-D-gluconate (R01737, EC 2.7.1.12). Catalysed by gluconokinase: OCA4_c28970.
O-Phospho-L-serine <=> L-Cysteine. O-Phospho-L-serine + Hydrogen sulfide <=> L-Cysteine + Orthophosphate (R07274, EC 2.5.1.47). Catalysed by cysteine synthase: cysK1, cysK2.
Thiamine <=> 5-(2-Hydroxyethyl)-4-methylthiazole + 4-Amino-5-hydroxymethyl-2-methylpyrimidine. Thiamine + H2O <=> 4-Amino-5-hydroxymethyl-2-methylpyrimidine + 5-(2-Hydroxyethyl)-4-methylthiazole + H+ (R02133, EC 3.5.99.2). Catalysed by thiaminase (transcriptional activator TenA): OCA4_c16060, OCA4_c27750.
4-Amino-5-aminomethyl-2-methylpyrimidine <=> 4-Amino-5-hydroxymethyl-2-methylpyrimidine. 4-Amino-5-aminomethyl-2-methylpyrimidine + H2O <=> 4-Amino-5-hydroxymethyl-2-methylpyrimidine + Ammonia (R09993, EC 3.5.99.2). Catalysed by thiaminase (transcriptional activator TenA): OCA4_c16060, OCA4_c27750.
Tryptamine <=> Indole-3-acetaldehyde. Tryptamine + H2O + Oxygen <=> Indole-3-acetaldehyde + Ammonia + Hydrogen peroxide (R02173, EC 1.4.3.4). Catalysed by monoamine oxidase: OCA4_c02180.
dTTP <=> dTMP. dTTP + H2O <=> dTMP + Diphosphate (R11323, EC 3.6.1.9, 3.6.1.-). Catalysed by nucleoside triphosphate diphosphatase: mazG; nucleoside triphosphate pyrophosphatase: OCA4_c01450, OCA4_c31650.
Thymidine <=> dTMP. dTMP + H2O <=> Thymidine + Orthophosphate (R01569, EC 3.1.3.5, 3.1.3.89). Catalysed by 5'/3'-nucleotidase: surE; 5'-nucleotidase: OCA4_c11480.
Toluene <=> 4-Cresol. Toluene + NADH + H+ + Oxygen <=> 4-Cresol + NAD+ + H2O (R05666, EC 1.14.13.236). Catalysed by toluene monooxygenase electron transfer component: OCA4_c12870.
7,8-Diaminononanoate <=> 8-Amino-7-(carboxyamino)nonanoate. 7,8-Diaminononanoate + CO2 <=> 8-Amino-7-(carboxyamino)nonanoate (R12933, EC 6.3.3.3). Catalysed by dethiobiotin synthetase: bioD.
3-Hydroxypimeloyl-CoA <=> 3-Oxopimeloyl-CoA. 3-Hydroxypimeloyl-CoA + NAD+ <=> 3-Oxopimeloyl-CoA + NADH + H+ (R05305, EC 1.1.1.35). Catalysed by 3-hydroxyacyl-CoA dehydrogenase / enoyl-CoA hydratase / 3-hydroxybutyryl-CoA epimerase: fadJ.
3-Oxopimeloyl-CoA <=> Glutaryl-CoA. 3-Oxopimeloyl-CoA + CoA <=> Glutaryl-CoA + Acetyl-CoA (R05586, EC 2.3.1.16). Catalysed by acetyl-CoA acyltransferase: fadA1.
Biotin <=> Biotinyl-5'-AMP. ATP + Biotin <=> Diphosphate + Biotinyl-5'-AMP (R01074, EC 6.3.4.15). Catalysed by BirA family transcriptional regulator, biotin operon repressor / biotin---[acetyl-CoA-carboxylase] ligase: birA (OCA4_c20830).
Biotinyl-5'-AMP <=> Holo-[carboxylase]. Biotinyl-5'-AMP + Apo-[carboxylase] <=> AMP + Holo-[carboxylase] (R05145, EC 6.3.4.15). Catalysed by BirA family transcriptional regulator, biotin operon repressor / biotin---[acetyl-CoA-carboxylase] ligase: birA.
HCO3- <=> CO2. HCO3- + H+ <=> CO2 + H2O (R10092, EC 4.2.1.1). Catalysed by carbonic anhydrase: OCA4_c02410; carbonic anhydrase: OCA4_c24680.
alpha-Maltose 1-phosphate <=> Amylose. alpha-Maltose 1-phosphate + Amylose(n) <=> Orthophosphate + Amylose(n+2) (R09994, EC 2.4.99.16). Catalysed by starch synthase (maltosyl-transferring): OCA4_c10340.
Starch <=> Dextrin. Starch <=> Dextrin + Maltose (R02112, EC 3.2.1.1). Catalysed by maltose alpha-D-glucosyltransferase / alpha-amylase: treS (OCA4_c10330).
Maltodextrin <=> Maltose. Maltodextrin + H2O <=> Maltose (R11262, EC 3.2.1.1). Catalysed by maltose alpha-D-glucosyltransferase / alpha-amylase: treS.
Maltose <=> alpha,alpha-Trehalose (R01557, EC 5.4.99.16). Catalysed by maltose alpha-D-glucosyltransferase / alpha-amylase: treS.
Maltose <=> D-Glucose. Amylose + n D-Glucose <=> n Maltose (R05196, EC 2.4.1.25). Catalysed by 4-alpha-glucanotransferase: malQ.
4a-Hydroxytetrahydrobiopterin <=> Dihydrobiopterin. 4a-Hydroxytetrahydrobiopterin <=> Dihydrobiopterin + H2O (R04734, EC 4.2.1.96). Catalysed by 4a-hydroxytetrahydrobiopterin dehydratase: phhB (OCA4_c02210).
Tetrahydrobiopterin <=> 7,8-Dihydrobiopterin. Tetrahydrobiopterin + NADP+ <=> 7,8-Dihydrobiopterin + NADPH + H+ (R11765, EC 1.5.1.3). Catalysed by dihydrofolate reductase: OCA4_c17080, folA.
Tyramine <=> 4-Hydroxyphenylacetaldehyde. Tyramine + H2O + Oxygen <=> 4-Hydroxyphenylacetaldehyde + Ammonia + Hydrogen peroxide (R02382, EC 1.4.3.4). Catalysed by monoamine oxidase: OCA4_c02180.
(S)-3-Sulfolactate <=> 3-Sulfopyruvate. (S)-3-Sulfolactate + NAD+ <=> 3-Sulfopyruvate + NADH + H+ (R05693, EC 1.1.1.310). Catalysed by (S)-sulfolactate dehydrogenase: serA1 (OCA4_c05870).
(2R)-3-Sulfolactate <=> 3-Sulfopyruvate. (2R)-3-Sulfolactate + NADP+ <=> 3-Sulfopyruvate + NADPH + H+ (R07137, EC 1.1.1.338). Catalysed by (2R)-3-sulfolactate dehydrogenase (NADP+): OCA4_c05880.
(2R)-3-Sulfolactate <=> Pyruvate. (2R)-3-Sulfolactate <=> Pyruvate + HSO3- (R07633, EC 4.4.1.24). Catalysed by (2R)-sulfolactate sulfo-lyase subunit alpha: OCA4_c05820; (2R)-sulfolactate sulfo-lyase subunit beta: garD (OCA4_c05830).
Reduced FMN <=> Prenylated FMNH2. Dimethylallyl phosphate + Reduced FMN <=> Prenylated FMNH2 + Orthophosphate (R11225, EC 2.5.1.129). Catalysed by flavin prenyltransferase: OCA4_c19970.
S-(Hydroxymethyl)glutathione <=> S-Formylglutathione. S-(Hydroxymethyl)glutathione + NAD+ <=> S-Formylglutathione + NADH + H+ (R06983, EC 1.1.1.284). Catalysed by S-(hydroxymethyl)glutathione dehydrogenase / alcohol dehydrogenase: OCA4_c12230, adhI.
Molybdoenzyme molybdenum cofactor <=> Guanylyl molybdenum cofactor. Molybdoenzyme molybdenum cofactor + GTP <=> Guanylyl molybdenum cofactor + Diphosphate (R11581, EC 2.7.7.77). Catalysed by molybdenum cofactor guanylyltransferase: mobA (OCA4_c13550).
Dopamine <=> 3,4-Dihydroxyphenylacetaldehyde. Dopamine + H2O + Oxygen <=> 3,4-Dihydroxyphenylacetaldehyde + Ammonia + Hydrogen peroxide (R04300, EC 1.4.3.4). Catalysed by monoamine oxidase: OCA4_c02180.
3-Methoxytyramine <=> 3-Methoxy-4-hydroxyphenylacetaldehyde. 3-Methoxytyramine + H2O + Oxygen <=> 3-Methoxy-4-hydroxyphenylacetaldehyde + Hydrogen peroxide + Ammonia (R04890, EC 1.4.3.4). Catalysed by monoamine oxidase: OCA4_c02180.
5-Oxoproline <=> L-Glutamate. ATP + 5-Oxoproline + 2 H2O <=> ADP + Orthophosphate + L-Glutamate (R00251, EC 3.5.2.9). Catalysed by 5-oxoprolinase (ATP-hydrolysing) subunit A: OCA4_c18340; 5-oxoprolinase (ATP-hydrolysing) subunit B: OCA4_c18360; 5-oxoprolinase (ATP-hydrolysing) subunit C: OCA4_c18350.
Propanoate <=> Propanoyl-CoA. ATP + Propanoate + CoA <=> ADP + Orthophosphate + Propanoyl-CoA (R00920, EC 6.2.1.13). Catalysed by acetate---CoA ligase (ADP-forming): OCA4_c07650.
Propanoate <=> Propanoyl-CoA. ATP + Propanoate + CoA <=> AMP + Diphosphate + Propanoyl-CoA (R00925, EC 6.2.1.1). Catalysed by acetyl-CoA synthetase: acsA.
Propanoate <=> Propanoyl phosphate. ATP + Propanoate <=> ADP + Propanoyl phosphate (R01353, EC 2.7.2.1). Catalysed by acetate kinase: ackA.
myo-Inositol 4-phosphate <=> myo-Inositol. myo-Inositol 4-phosphate + H2O <=> myo-Inositol + Orthophosphate (R01186, EC 3.1.3.25). Catalysed by myo-inositol-1(or 4)-monophosphatase: suhB, OCA4_c08590.
4-Aminobutyraldehyde <=> 4-Aminobutanoate. 4-Aminobutyraldehyde + NADP+ + H2O <=> 4-Aminobutanoate + NADPH + H+ (R01986, EC 1.2.1.3). Catalysed by aldehyde dehydrogenase (NAD+): dhaS.
4-Aminobutyraldehyde <=> 4-Aminobutanoate. 4-Aminobutyraldehyde + NAD+ + H2O <=> 4-Aminobutanoate + NADH + H+ (R02549, EC 1.2.1.3). Catalysed by aldehyde dehydrogenase (NAD+): dhaS.
L-Noradrenaline <=> 3,4-Dihydroxymandelaldehyde. L-Noradrenaline + H2O + Oxygen <=> 3,4-Dihydroxymandelaldehyde + Ammonia + Hydrogen peroxide (R02532, EC 1.4.3.4). Catalysed by monoamine oxidase: OCA4_c02180.
3,4-Dihydroxymandelaldehyde <=> L-Adrenaline. L-Adrenaline + H2O + Oxygen <=> 3,4-Dihydroxymandelaldehyde + Methylamine + Hydrogen peroxide (R02919, EC 1.4.3.4). Catalysed by monoamine oxidase: OCA4_c02180.
L-Metanephrine <=> 3-Methoxy-4-hydroxyphenylglycolaldehyde. L-Metanephrine + H2O + Oxygen <=> 3-Methoxy-4-hydroxyphenylglycolaldehyde + Hydrogen peroxide + Methylamine (R04894, EC 1.4.3.4). Catalysed by monoamine oxidase: OCA4_c02180.
3,4-Dihydroxymandelaldehyde <=> 3,4-Dihydroxyphenylethyleneglycol. 3,4-Dihydroxyphenylethyleneglycol + NAD+ <=> 3,4-Dihydroxymandelaldehyde + NADH + H+ (R04880, EC 1.1.1.1). Catalysed by S-(hydroxymethyl)glutathione dehydrogenase / alcohol dehydrogenase: OCA4_c12230, adhI; alcohol dehydrogenase, propanol-preferring: adh1, adh2.
L-Normetanephrine <=> 3-Methoxy-4-hydroxyphenylglycolaldehyde. L-Normetanephrine + H2O + Oxygen <=> 3-Methoxy-4-hydroxyphenylglycolaldehyde + Ammonia + Hydrogen peroxide (R04893, EC 1.4.3.4). Catalysed by monoamine oxidase: OCA4_c02180.
